Lipopolysaccharide biosynthesis in Cutibacterium acnes HL072PA2
Subsystem of AGORA2 Cutibacterium acnes HL072PA2, a genome-scale metabolic model of Cutibacterium acnes HL072PA2, version 2.01. It holds 3 reactions and 4 genes.

reaction | equation | compartment | EC | gene rule | PMID
GLCTR4r: Glucosyltransferase IV, reversible | phosphate + Sucrose ⇌ D-Fructose + D-Glucose 1-phosphate | cytosol | 2.4.1.- | HMPREF9573_RS01275 | -
GMHEPPA: D-glycero-D-manno-heptose 1,7-bisphosphate phosphatase | D-Glycero-D-manno-heptose 1,7-bisphosphate + H2O → D-Glycero-D-manno-heptose 1-phosphate + phosphate | cytosol | 3.1.3.82, 3.1.3.83 | WP_032497236.1 | -
KDOCT2: 3-deoxy-manno-octulosonate cytidylyltransferase | CTP + 3-Deoxy-D-manno-2-octulosonate → CMP-3-deoxy-D-manno-octulosonate + Diphosphate | cytosol | 2.7.7.38 | HMPREF9573_RS03760 or WP_002516978.1 | -